One subsystem of 1196171.3 (emmamglass/PATHGENN), a genome-scale metabolic model of Listeria monocytogenes serotype 4b str. 02-1103: 8 reactions and 7 genes.
The model file names no subsystems; reactions are grouped by the subsystem or pathway that their identifiers have in BiGG, VMH, KEGG or MetaCyc, so a group may be only a fragment of its pathway.
Identifiers like law:LACWKB8_0528 are KEGG genes, often of other species, which seem to stand in for this genome's matching genes.

reaction | equation | compartment | EC | gene rule | PMID
Complex_II | Succinate + Q <-> QH2 + Fumarate | cytosol | 1.3.5.1 | law:LACWKB8_0528 or lmf:LMOf2365_0376 | -
Fumarate Hydratase | L-Malate <-> H2O + Fumarate | cytosol | 4.2.1.2 | lmf:LMOf2365_2258 | -
Pyruvic Carboxylase | ATP + Pyruvate + H2CO3 -> ADP + Phosphate + Oxaloacetate + H+ | cytosol | 6.4.1.1 | lmf:LMOf2365_1089 | -
Citrate Synthase | H2O + Acetyl-CoA + Oxaloacetate -> CoA + H+ + Citrate | cytosol | 2.3.3.1, 2.3.3.16, 2.3.3.3 | lmf:LMOf2365_1589 | -
Aconitate Hydratase | Citrate <-> H2O + cis-Aconitate | cytosol | 4.2.1.3, 4.2.1.4 | lmf:LMOf2365_1662 | -
Aconitate Hydratase, Cytoplasmic, Putative / Citrate Hydro-Lyase/Aconitase, Putative | cis-Aconitate + H2O <-> Isocitrate | cytosol | 4.2.1.3 | lmf:LMOf2365_1662 | -
Isocitrate:Nadp+ Oxidoreductase | NADP + Isocitrate <-> NADPH + H+ + Oxalosuccinate | cytosol | 1.1.1.42 | lmf:LMOf2365_1588 | -
IDH (ambiguous) | Oxalosuccinate + H+ -> CO2 + 2-Oxoglutarate | cytosol | 1.1.1.42, 4.1.1.- | lmf:LMOf2365_1588 | -

Genes: law:LACWKB8_0528, lmf:LMOf2365_0376, lmf:LMOf2365_1662, lmf:LMOf2365_1588, lmf:LMOf2365_2258, lmf:LMOf2365_1089, lmf:LMOf2365_1589

Subsystem: Citrate cycle (TCA cycle)